One subsystem of 1867846.3 (emmamglass/ProbioticsAndWomensHealth), a genome-scale metabolic model of Legionella clemsonensis: 14 reactions and 19 genes.
The model file names no subsystems; reactions are grouped by the subsystem or pathway that their identifiers have in BiGG, VMH, KEGG or MetaCyc, so a group may be only a fragment of its pathway.
The model names genes by KEGG entries, such as lcd:clem_00680. These are probably homologs, not this organism's own genes.

1. 5-phosphoribose isomerase, EC 5.3.1.6
   ribose-5-phosphate ⇌ D-Ribulose5-phosphate  (cytosol)
   Genes: lcd:clem_00680 or pcay:FRD00_24375

2. Erythrose-4-Phosphate Epimerase, EC 5.1.3.1
   D-Ribulose5-phosphate ⇌ D-Xylulose5-phosphate  (cytosol)
   Genes: lcd:clem_09650

3. Transketolase, EC 2.2.1.1
   D-Xylulose5-phosphate + alpha-D-Ribose 5-phosphate ⇌ Glyceraldehyde3-phosphate + Sedoheptulose7-phosphate  (cytosol)
   Genes: lcd:clem_13810

4. 2-Dehydro-3-Deoxy-D-Gluconate-6-Phosphate D-Glyceraldehyde-3-Phosphate-Lyase, EC 4.1.2.-, 4.1.2.14
   2-Keto-3-deoxy-6-phosphogluconate ⇌ Pyruvate + Glyceraldehyde3-phosphate  (cytosol)
   Genes: lcd:clem_07305 or lcd:clem_04605

5. D-Fructose 6-phosphate:D-glyceraldehyde-3-phosphate glycolaldehyde transferase, EC 2.2.1.1
   D-Xylulose5-phosphate + D-Erythrose4-phosphate ⇌ Glyceraldehyde3-phosphate + 6-O-phosphonato-beta-D-fructofuranose  (cytosol)
   Genes: lcd:clem_13810

6. 2-Deoxy-D-Ribose-5-Phosphate Acetaldehyde-Lyase (D-Glyceraldehyde-3-Phosphate-Forming), EC 4.1.2.4
   deoxyribose-5-phosphate ⇌ Acetaldehyde + Glyceraldehyde3-phosphate  (cytosol)
   Genes: lcd:clem_05855 or tid:Thein_0176

7. Sedoheptulose-7-Phosphate:D-Glyceraldehyde-3-Phosphate Glyceronetransferase, EC 2.2.1.2
   Glyceraldehyde3-phosphate + Sedoheptulose7-phosphate ⇌ D-fructose-6-phosphate + D-Erythrose4-phosphate  (cytosol)

8. Phosphoglucomutase, EC 5.4.2.2, 5.4.2.7
   Ribose 1-phosphate ⇌ alpha-D-Ribose 5-phosphate  (cytosol)
   Genes: lcd:clem_05275 or salx:SALLE_v1c03860 or lcd:clem_02175 or lcd:clem_12820

9. 5-phosphoribose pyrophosphorylase, EC 2.7.6.1
   ATP + ribose-5-phosphate ⇌ AMP + H+ + PRPP  (cytosol)
   Genes: lph:LPV_1164 or lcd:clem_05325 or lcd:clem_01765

10. 2-Deoxy-D-ribose 1-phosphate 1,5-phosphomutase, EC 5.4.2.7
   deoxyribose-1-phosphate ⇌ deoxyribose-5-phosphate  (cytosol)
   Genes: lcd:clem_02175

11. 6-phosphoglucose dehydrogenase, EC 1.1.1.49
   NADP + beta-D-Glucose 6-phosphate ⇌ 6-phospho-D-glucono-1-5-lactone + NADPH + H+  (cytosol)
   Genes: lcd:clem_07325

12. 6-Phosphogluconolactonase, EC 3.1.1.31
   H2O + 6-phospho-D-glucono-1-5-lactone ⇌ H+ + 6-Phospho-D-gluconate  (cytosol)
   Genes: lcd:clem_07320

13. 6-Phospho-D-gluconate hydro-lyase(2-dehydro-3-deoxy-6-phospho-D-gluconate-forming), EC 4.2.1.12
   6-Phospho-D-gluconate → 2-Dehydro-3-deoxy-D-galactonate 6-phosphate + H2O  (cytosol)
   Genes: lcd:clem_07315

14. D-glucose:ubiquinone oxidoreductase, EC 1.1.5.2
   Q + ALPHA-D-GLUCOSE ⇌ Gluconolactone + QH2  (cytosol)
   Genes: tth:TT_C0202

Subsystem: Pentose phosphate pathway